Pathway: Fluorobenzoate degradation - Mycobacterium tuberculosis CTRI-2
KEGG pathway mto00364
Organism: Mycobacterium tuberculosis CTRI-2 (Prokaryotes > Bacteria > Actinomycetota > Mycobacterium)
Genes are placed on KEGG's reference pathway by orthology. The organism may not use every step.
Class: Metabolism > Xenobiotics biodegradation and metabolism

Reactions
5-Fluoromuconolactone => 2-Maleylacetate. 5-Fluoromuconolactone + H2O <=> 2-Maleylacetate + Hydrofluoric acid (R08120, EC 3.1.1.45). Catalysed by carboxymethylenebutenolidase: MTCTRI2_2092, MTCTRI2_2818.
4-Fluoromuconolactone => 2-Maleylacetate. 4-Fluoromuconolactone + H2O <=> 2-Maleylacetate + Hydrofluoric acid (R08121, EC 3.1.1.45). Catalysed by carboxymethylenebutenolidase: MTCTRI2_2092, MTCTRI2_2818.
